One subsystem of AGORA2 Campylobacter jejuni subsp jejuni P854, a genome-scale metabolic model of Campylobacter jejuni subsp jejuni P854, version 2.01: 20 reactions and 21 genes.

1. succinate dehyrdogenase, EC 1.3.99.1
   FADH2 + Ubiquinone-8 <=> FAD + Ubiquinol-8  (cytosol)
   Genes: IB90_RS04120 and IB90_RS04115

2. aconitase (half-reaction A, Citrate hydro-lyase), EC 4.2.1.3
   Citrate <=> cis-Aconitate + H2O  (cytosol)
   Genes: IB90_RS03710

3. aconitase (half-reaction B, Isocitrate hydro-lyase), EC 4.2.1.3
   cis-Aconitate + H2O <=> Isocitrate  (cytosol)
   Genes: IB90_RS03710

4. Isocitrate Dehydrogenase (NADP), EC 1.1.1.42
   Isocitrate + NADP+ => 2-Oxoglutarate + CO2 + NADPH  (cytosol)

5. 2-oxoglutarate synthase (rev), EC 1.2.7.3
   CO2 + Reduced ferredoxin + Succinyl-CoA <=> 2-Oxoglutarate + CoA + Oxidized ferredoxin + H+  (cytosol)
   Genes: IB90_RS05800 or IB90_RS05790 or IB90_RS05795 or IB90_RS05805

6. citrate synthase, EC 2.3.3.1, 2.3.3.16, 2.3.3.3
   Acetyl-CoA + H2O + Oxaloacetate => Citrate + CoA + H+  (cytosol)

7. Oxaloacetate synthase, reversible, EC 2.3.3.1, 2.3.3.3, 4.1.3.7
   Citrate + CoA + H+ <=> Acetyl-CoA + H2O + Oxaloacetate  (cytosol)
   Genes: IB90_RS08620 or (IB90_RS08835 or WP_002899182.1)

8. Malate Dehydrogenase, EC 1.1.1.299, 1.1.1.37
   L-malate + NAD+ <=> H+ + NADH + Oxaloacetate  (cytosol)
   Genes: (WP_002876754.1 or WP_044261288.1 or IB90_RS05820) or (IB90_RS05820 or WP_044261288.1 or WP_002876754.1)

9. ITP oxaloacetate carboxy lyase adding ITP phosphoenolpyruvate forming, irreversible
   ITP(3-) + Oxaloacetate => CO2 + IDP(3-) + Phosphoenolpyruvate  (cytosol)
   Genes: IB90_RS03775

10. phosphoenolpyruvate carboxykinase, EC 4.1.1.49
   ATP + Oxaloacetate <=> ADP + CO2 + Phosphoenolpyruvate  (cytosol)
   Genes: IB90_RS03250

11. fumarate reductase, EC 1.3.99.1
   Fumarate + Menaquinol 8 => Menaquinone 8 + Succinate  (cytosol)
   Genes: IB90_RS04120 or unknown genes and WP_044260998.1 and unknown genes or (IB90_RS04115 and IB90_RS04120)

12. Malate dehydrogenase (menaquinone 8 as acceptor), EC 1.1.5.4
   L-malate + Menaquinone 8 => Menaquinol 8 + Oxaloacetate  (cytosol)
   Genes: WP_044261015.1 or IB90_RS04200

13. succinate dehydrogenase, EC 1.3.5.2
   FAD + Succinate <=> FADH2 + Fumarate  (cytosol)
   Genes: (unknown gene and IB90_RS04120 and IB90_RS04115) or WP_044260998.1

14. fumarate reductase, EC 1.3.99.1
   2-Demethylmenaquinol 8 + Fumarate => 2-Demethylmenaquinone 8 + Succinate  (cytosol)
   Genes: IB90_RS04120 or unknown genes and WP_044260998.1 and unknown genes or (IB90_RS04115 and IB90_RS04120)

15. succinate dehydrogenase (irreversible), EC 1.3.5.2
   Ubiquinone-8 + Succinate => Fumarate + Ubiquinol-8  (cytosol)
   Genes: IB90_RS04120 or (WP_044260998.1 and unknown genes or (IB90_RS04115 and IB90_RS04120)

16. fumarate reductase, EC 1.3.99.1
   Fumarate + Ubiquinol-8 => Ubiquinone-8 + Succinate  (cytosol)

17. succinyl-CoA synthetase (ADP-forming), EC 6.2.1.5
   ATP + CoA + Succinate <=> ADP + phosphate + Succinyl-CoA  (cytosol)
   Genes: IB90_RS05815 and IB90_RS05810

18. Fumarase, EC 4.2.1.2
   Fumarate + H2O <=> L-malate  (cytosol)
   Genes: IB90_RS02595

19. (S)-Malate:FAD oxidoreductase, irreversible
   FAD + L-malate => FADH2 + Oxaloacetate  (cytosol)
   Genes: IB90_RS04200 or WP_044261015.1

20. Malate dehydrogenase (ubiquinone 8 as acceptor), EC 1.1.5.4
   L-malate + Ubiquinone-8 => Oxaloacetate + Ubiquinol-8  (cytosol)
   Genes: IB90_RS04200 or WP_044261015.1

Subsystem: Citric acid cycle